tRNA charging pathway in an organism or community that the file does not name
Subsystem of PlantCoreMetabolism v1.3.0 (AnyaLindstromBattle/Thesis), a genome-scale metabolic model of an organism or community that the file does not name. It holds 20 reactions.

1. LEUCINE--TRNA-LIGASE-RXN:Leucine--tRNA ligase (LEUCINE_TRNA_LIGASE_RXN_c), EC 6.1.1.4
   0.35 aATP + LEU_tRNAs + L-Leucine + 0.65 ATP + H+ -> Charged LEU tRNAs + AMP + 0.65 PPi + 0.35 aPPI  (cytoplasm)

2. ASPARTATE--TRNA-LIGASE-RXN:Aspartate--tRNA ligase (ASPARTATE_TRNA_LIGASE_RXN_c), EC 6.1.1.12
   0.65 ATP + H+ + 0.35 aATP + L-ASPARTATE + ASP_tRNAs -> 0.65 PPi + 0.35 aPPI + AMP + Charged ASP tRNAs  (cytoplasm)

3. GLUTAMINE--TRNA-LIGASE-RXN:Glutamine--tRNA ligase (GLUTAMINE_TRNA_LIGASE_RXN_c), EC 6.1.1.18
   H+ + L-Glutamine + 0.65 ATP + 0.35 aATP + GLN_tRNAs -> 0.35 aPPI + 0.65 PPi + AMP + Charged GLN tRNAs  (cytoplasm)

4. GLURS-RXN:Glutamate--tRNA ligase (GLURS_RXN_c), EC 6.1.1.17
   0.65 ATP + 0.35 aATP + H+ + L-Glutamate + GLT_tRNAs -> AMP + 0.65 PPi + 0.35 aPPI + Charged GLT tRNAs  (cytoplasm)

5. TRYTOPHAN--TRNA-LIGASE-RXN:Tryptophan--tRNA ligase (TRP_TRNA_LIGASE_RXN_c), EC 6.1.1.4
   L-Tryptophan + 0.65 ATP + Charged TRP tRNAs + 0.35 aATP -> 0.65 PPi + AMP + Charged TRP tRNAs + 0.35 aPPI  (cytoplasm)

6. SERINE--TRNA-LIGASE-RXN:Serine--tRNA ligase (SERINE_TRNA_LIGASE_RXN_c), EC 6.1.1.11
   SER_tRNAs + L-Serine + H+ + 0.65 ATP + 0.35 aATP -> AMP + 0.65 PPi + 0.35 aPPI + Charged SER tRNAs  (cytoplasm)

7. HISTIDINE--TRNA-LIGASE-RXN:Histidine--tRNA ligase (HISTIDINE_TRNA_LIGASE_RXN_c), EC 6.1.1.21
   H+ + HIS_tRNAs + 0.35 aATP + L-Histidine + 0.65 ATP -> 0.35 aPPI + Charged HIS tRNAs + 0.65 PPi + AMP  (cytoplasm)

8. THREONINE--TRNA-LIGASE-RXN:Threonine--tRNA ligase (THREONINE_TRNA_LIGASE_RXN_c), EC 6.1.1.3
   H+ + 0.65 ATP + THR_tRNAs + 0.35 aATP + L-Threonine -> 0.35 aPPI + 0.65 PPi + AMP + Charged THR tRNAs  (cytoplasm)

9. CYSTEINE--TRNA-LIGASE-RXN:Cysteine--tRNA ligase (CYS_TRNA_LIGASE_RXN_c), EC 6.1.1.4
   0.35 aATP + L-Cysteine + 0.65 ATP + Charged CYS tRNAs -> 0.65 PPi + Charged CYS tRNAs + AMP + 0.35 aPPI  (cytoplasm)

10. LYSINE--TRNA-LIGASE-RXN:Lysine--tRNA ligase (LYSINE_TRNA_LIGASE_RXN_c), EC 6.1.1.6
   H+ + L-Lysine + 0.65 ATP + 0.35 aATP + LYS_tRNAs -> 0.65 PPi + AMP + 0.35 aPPI + Charged LYS tRNAs  (cytoplasm)

11. ISOLEUCINE--TRNA-LIGASE-RXN:Isoleucine--tRNA ligase (ISOLEUCINE_TRNA_LIGASE_RXN_c), EC 6.1.1.5
   0.65 ATP + H+ + L-Isoleucine + ILE_tRNAs + 0.35 aATP -> AMP + Charged ILE tRNAs + 0.65 PPi + 0.35 aPPI  (cytoplasm)

12. GLYCINE--TRNA-LIGASE-RXN:Glycine--tRNA ligase (GLYCINE_TRNA_LIGASE_RXN_c), EC 6.1.1.14
   GLY_tRNAs + H+ + 0.65 ATP + 0.35 aATP + Glycine -> AMP + 0.35 aPPI + 0.65 PPi + Charged GLY tRNAs  (cytoplasm)

13. ALANINE--TRNA-LIGASE-RXN:Alanine--tRNA ligase (ALANINE_TRNA_LIGASE_RXN_c), EC 6.1.1.7
   0.65 ATP + L-ALPHA-ALANINE + 0.35 aATP + H+ + ALA_tRNAs -> 0.35 aPPI + Charged ALA tRNAs + AMP + 0.65 PPi  (cytoplasm)

14. PHENYLALANINE--TRNA-LIGASE-RXN:Phenylalanine--tRNA ligase (PHENYLALANINE_TRNA_LIGASE_RXN_c), EC 6.1.1.20
   0.35 aATP + PHE_tRNAs + 0.65 ATP + L-Phenylalanine -> AMP + 0.35 aPPI + Charged PHE tRNAs + 0.65 PPi  (cytoplasm)

15. TYROSINE--TRNA-LIGASE-RXN:Tyrosine--tRNA ligase (TYROSINE_TRNA_LIGASE_RXN_c), EC 6.1.1.1
   H+ + L-Tyrosine + 0.65 ATP + TYR_tRNAs + 0.35 aATP -> 0.65 PPi + 0.35 aPPI + Charged TYR tRNAs + AMP  (cytoplasm)

16. VALINE--TRNA-LIGASE-RXN:Valine--tRNA ligase (VALINE_TRNA_LIGASE_RXN_c), EC 6.1.1.9
   0.65 ATP + L-Valine + 0.35 aATP + VAL_tRNAs + H+ -> 0.35 aPPI + AMP + 0.65 PPi + Charged VAL tRNAs  (cytoplasm)

17. METHIONINE--TRNA-LIGASE-RXN:Methionine--tRNA ligase (METHIONINE_TRNA_LIGASE_RXN_c), EC 6.1.1.10
   0.65 ATP + MET_tRNAs + 0.35 aATP + L-Methionine + H+ -> 0.35 aPPI + AMP + Charged MET tRNAs + 0.65 PPi  (cytoplasm)

18. PROLINE--TRNA-LIGASE-RXN:Proline--tRNA ligase (PRO_TRNA_LIGASE_RXN_c), EC 6.1.1.4
   Charged PRO tRNAs + L-Proline + 0.35 aATP + 0.65 ATP -> 0.35 aPPI + H+ + AMP + 0.65 PPi + Charged PRO tRNAs  (cytoplasm)

19. ASPARAGINE--TRNA-LIGASE-RXN:Asparagine--tRNA ligase (ASPARAGINE_TRNA_LIGASE_RXN_c), EC 6.1.1.22
   0.35 aATP + ASN_tRNAs + 0.65 ATP + H+ + L-Asparagine -> 0.35 aPPI + AMP + Charged ASN tRNAs + 0.65 PPi  (cytoplasm)

20. ARGININE--TRNA-LIGASE-RXN:Arginine--tRNA ligase (ARGININE_TRNA_LIGASE_RXN_c), EC 6.1.1.19
   H+ + ARG_tRNAs + L-Arginine + 0.35 aATP + 0.65 ATP -> AMP + 0.35 aPPI + 0.65 PPi + Charged ARG tRNAs  (cytoplasm)